One subsystem of Path2Models BMID000000141602, a genome-scale metabolic model of Chloroflexus aggregans (strain MD-66 / DSM 9485): 42 reactions and 85 genes.
The model assigns no subsystems; reactions are grouped by the KEGG pathway of their KEGG reaction, so a group may be only a fragment of its pathway. Arrows are two-way because the pipeline did not curate directions.

1. Succinate:CoA ligase (ADP-forming), EC 6.2.1.4, 6.2.1.5
   ADP + phosphate + succinyl-CoA(5-) <=> CoA + succinate(2-) + ATP  (intracellular)
   Genes: Cagg_2086 or Cagg_2819 or Cagg_1330 or Cagg_1331
   KEGG R00405

2. Succinate:(acceptor) oxidoreductase, EC 1.3.5.1, 1.3.99.1
   H(+) + succinate(2-) + FAD <=> H(+) + FADH2 + fumarate(2-)  (intracellular)
   Genes: Cagg_1576 or Cagg_1577 or Cagg_1578
   KEGG R00408

3. (S)-malate hydro-lyase (fumarate-forming), EC 4.2.1.2
   H2O + fumarate(2-) <=> (S)-malate  (intracellular)
   Genes: MetaCyc_GHS8_2535_MONOMER
   KEGG R01082

4. (S)-malate:NAD+ oxidoreductase, EC 1.1.1.299, 1.1.1.37, 1.1.1.38
   H(+) + NADH(2-) + oxaloacetate <=> NAD(+) + (S)-malate  (intracellular)
   Genes: Cagg_2290 or MetaCyc_GHS8_3437_MONOMER
   KEGG R00342

5. succinyl-CoA:malate CoA-transferase, EC 2.8.3.-
   succinyl-CoA(5-) + (S)-malate <=> (S)-malyl-CoA + succinate(2-)  (intracellular)
   Genes: Cagg_1330 or Cagg_1331 or Cagg_2086 or Cagg_2819
   KEGG R00406

6. (3S)-3-carboxy-3-hydroxypropanoyl-CoA glyoxylate-lyase (acetyl-CoA-forming), EC 4.1.3.24
   acetyl-CoA(4-) + glyoxylate <=> (S)-malyl-CoA  (intracellular)
   Genes: Cagg_1328 or MetaCyc_GHS8_1342_MONOMER
   KEGG R00473

7. (S)-3-Hydroxybutanoyl-CoA:NAD+ oxidoreductase, EC 1.1.1.157, 1.1.1.211, 1.1.1.35
   H(+) + NADH(2-) + acetoacetyl-CoA(4-) <=> (S)-3-hydroxybutanoyl-CoA(4-) + NAD(+)  (intracellular)
   Genes: Cagg_0347
   KEGG R01975

8. (S)-3-Hydroxybutanoyl-CoA hydro-lyase, EC 4.2.1.-, 4.2.1.116, 4.2.1.17, 4.2.1.55
   H2O + crotonoyl-CoA(4-) <=> (S)-3-hydroxybutanoyl-CoA(4-)  (intracellular)
   Genes: Cagg_1174 or MetaCyc_GHS8_373_MONOMER or MetaCyc_GHS8_1187_MONOMER or MetaCyc_GHS8_1822_MONOMER or MetaCyc_GHS8_2057_MONOMER
   KEGG R03026

9. 5-methyltetrahydrofolate:NAD+ oxidoreductase, EC 1.5.1.20
   H(+) + NADH(2-) + (6R)-5,10-methylenetetrahydrofolate <=> 5-methyltetrahydrofolate(2-) + NAD(+)  (intracellular)
   Genes: Cagg_1947 or MetaCyc_GHS8_1971_MONOMER
   KEGG R07168

10. isocitrate hydro-lyase (cis-aconitate-forming), EC 4.2.1.3
   H2O + cis-aconitate(3-) <=> isocitrate(3-)  (intracellular)
   Genes: Cagg_3721
   KEGG R01900

11. Isocitrate:NADP+ oxidoreductase (decarboxylating), EC 1.1.1.42
   CO(2) + 2-oxoglutarate + NADPH <=> NADP(+) + isocitrate(3-)  (intracellular)
   Genes: Cagg_1050
   KEGG R00267

12. 5,10-methylenetetrahydrofolate:NADP+ oxidoreductase, EC 1.5.1.5
   (6R)-5,10-methylenetetrahydrofolate + NADP(+) <=> (6R)-5,10-methenyltetrahydrofolate + NADPH  (intracellular)
   Genes: Cagg_0060 or MetaCyc_GHS8_61_MONOMER
   KEGG R01220

13. 5,10-Methenyltetrahydrofolate 5-hydrolase (decyclizing), EC 3.5.4.9, 6.3.4.3
   H2O + (6R)-5,10-methenyltetrahydrofolate <=> H(+) + 10-formyltetrahydrofolate(2-)  (intracellular)
   Genes: Cagg_0060 or MetaCyc_GHS8_61_MONOMER
   KEGG R01655

14. Formate:tetrahydrofolate ligase (ADP-forming), EC 3.5.4.9, 6.3.4.3
   ATP + formate + (6S)-5,6,7,8-tetrahydrofolate <=> 10-formyltetrahydrofolate(2-) + ADP + phosphate  (intracellular)
   Genes: Cagg_0024 or Cagg_2677 or Cagg_3378 or MetaCyc_GHS8_25_MONOMER
   KEGG R00943

15. 3-oxopropanoate:NADP+ oxidoreductase (CoA-malonylating), EC 1.2.1.-, 1.2.1.18, 1.2.1.75
   H(+) + malonyl-CoA(5-) + NADPH <=> CoA + 3-oxopropanoate + NADP(+)  (intracellular)
   Genes: Cagg_1256
   KEGG R00740

16. 3-hydroxypropionate:NADP+ oxidoreductase, EC 1.1.1.-, 1.1.1.298
   H(+) + 3-oxopropanoate + NADPH <=> NADP(+) + 3-hydroxypropanoate  (intracellular)
   Genes: Cagg_1256 or MetaCyc_GHS8_754_MONOMER
   KEGG R09289

17. 3-hydroxypropionate:CoA ligase (AMP-forming), EC 6.2.1.36
   diphosphate(3-) + 3-hydroxypropanoyl-CoA(4-) + AMP <=> CoA + ATP + 3-hydroxypropanoate  (intracellular)
   Genes: Cagg_3394 or MetaCyc_GHS8_3843_MONOMER
   KEGG R09286

18. propanoyl-CoA:NADP+ 2-oxidoreductase, EC 1.3.1.-, 1.3.1.84
   H(+) + NADPH + acryloyl-CoA(4-) <=> NADP(+) + propionyl-CoA(4-)  (intracellular)
   Genes: Cagg_3394
   KEGG R00919

19. formate:NADP+ oxidoreductase, EC 1.2.1.2, 1.2.1.43
   formate + NADP(+) <=> CO(2) + NADPH  (intracellular)
   Genes: MetaCyc_GHS8_1053_MONOMER
   KEGG R00134

20. 2-oxoglutarate:ferredoxin oxidoreductase (decarboxylating), EC 1.2.7.3
   2 H(+) + CO(2) + 2 reduced ferredoxin + succinyl-CoA(5-) <=> CoA + 2 oxidized ferredoxin + 2-oxoglutarate  (intracellular)
   Genes: Cagg_2109 or Cagg_2110 or Cagg_3651 or Cagg_3652 or Cagg_1128 or Cagg_1323 or Cagg_2097 or Cagg_3722 or Cagg_3723
   KEGG R01197

21. carbon-monoxide,water:ferredoxin oxidoreductase, EC 1.2.7.4
   CO(2) + reduced ferredoxin <=> oxidized ferredoxin + H2O + carbon monoxide(1+)  (intracellular)
   Genes: Cagg_0972 or Cagg_0974
   KEGG R07157

22. pyruvate:ferredoxin 2-oxidoreductase (CoA-acetylating), EC 1.2.7.-, 1.2.7.1
   H(+) + CO(2) + reduced ferredoxin + acetyl-CoA(4-) <=> CoA + oxidized ferredoxin + pyruvate  (intracellular)
   Genes: Cagg_2636 or Cagg_0583 or Cagg_0584 or Cagg_0632 or Cagg_1128 or Cagg_1323 or Cagg_1615 or Cagg_1616 or Cagg_1617 or Cagg_3766 or MetaCyc_GHS8_2137_MONOMER
   KEGG R01196

23. ATP:pyruvate,phosphate phosphotransferase, EC 2.7.9.1
   pyruvate + ATP + phosphate <=> H(+) + diphosphate(3-) + AMP + phosphoenolpyruvate  (intracellular)
   Genes: Cagg_3777 or MetaCyc_GHS8_3830_MONOMER
   KEGG R00206

24. phosphate:oxaloacetate carboxy-lyase (adding phosphate;phosphoenolpyruvate-forming), EC 4.1.1.31
   H(+) + oxaloacetate + phosphate <=> CO(2) + H2O + phosphoenolpyruvate  (intracellular)
   Genes: Cagg_0058 or Cagg_0399 or Cagg_3060
   KEGG R00345

25. ATP:pyruvate,water phosphotransferase, EC 2.7.9.2
   H2O + pyruvate + ATP <=> 2 H(+) + AMP + phosphoenolpyruvate + phosphate  (intracellular)
   Genes: Cagg_0312
   KEGG R00199

26. Acetate:CoA ligase (AMP-forming), EC 6.2.1.1
   diphosphate(3-) + AMP + acetyl-CoA(4-) <=> CoA + acetate + ATP  (intracellular)
   Genes: Cagg_3789 or MetaCyc_GHS8_3842_MONOMER or MetaCyc_GHS8_3891_MONOMER
   KEGG R00235

27. ATP:acetate phosphotransferase, EC 2.7.2.1, 2.7.2.15
   acetyl phosphate(2-) + ADP <=> acetate + ATP  (intracellular)
   Genes: MetaCyc_GHS8_3120_MONOMER
   KEGG R00315

28. (3S)-citramalyl-CoA pyruvate-lyase (acetyl-CoA-forming), EC 4.1.3.22, 4.1.3.24, 4.1.3.25
   acetyl-CoA(4-) + pyruvate <=> (3S)-citramalyl-CoA(5-)  (intracellular)
   Genes: Cagg_1328
   KEGG R00237

29. (3S)-citramalyl-CoA hydro-lyase (mesaconyl-C4-CoA-forming)
   (3S)-citramalyl-CoA(5-) <=> mesaconyl-C4-CoA + H2O  (intracellular)
   Genes: Cagg_1332
   KEGG R09282

30. mesaconyl-CoA C1,C4-CoA-mutase, EC 2.8.3.-
   mesaconyl-C4-CoA <=> mesaconyl-C1-CoA  (intracellular)
   Genes: Cagg_1329
   KEGG R09283

31. R05076
   H2O + mesaconyl-C1-CoA <=> (2R,3S)-β-methylmalyl-CoA  (intracellular)
   Genes: Cagg_1326
   KEGG R05076

32. L-erythro-3-Methylmalyl-CoA glyoxylate-lyase (propanoyl-CoA-forming), EC 4.1.3.24
   glyoxylate + propionyl-CoA(4-) <=> (2R,3S)-β-methylmalyl-CoA  (intracellular)
   Genes: Cagg_1328
   KEGG R00934

33. Pyruvate:carbon-dioxide ligase (ADP-forming), EC 6.4.1.1
   pyruvate + ATP + bicarbonate <=> H(+) + oxaloacetate + ADP + phosphate  (intracellular)
   Genes: Cagg_0382 or Cagg_0996 or MetaCyc_GHS8_2572_MONOMER
   KEGG R00344

34. acetyl-CoA:oxaloacetate C-acetyltransferase [(pro-S)-carboxymethyl-forming, ADP-phosphorylating], EC 2.3.3.8, 4.1.3.6
   CoA + citrate + ATP <=> acetyl-CoA(4-) + oxaloacetate + ADP + phosphate  (intracellular)
   Genes: Cagg_3738
   KEGG R00352

35. Acetyl-CoA:acetyl-CoA C-acetyltransferase, EC 2.3.1.16, 2.3.1.9
   CoA + acetoacetyl-CoA(4-) <=> 2 acetyl-CoA(4-)  (intracellular)
   Genes: Cagg_1143 or Cagg_1950 or Cagg_2466
   KEGG R00238

36. Acetyl-CoA:carbon-dioxide ligase (ADP-forming), EC 6.4.1.2
   H(+) + malonyl-CoA(5-) + ADP + phosphate <=> acetyl-CoA(4-) + ATP + bicarbonate  (intracellular)
   Genes: Cagg_0282 or Cagg_0915 or Cagg_2379 or Cagg_2380 or Cagg_2537
   KEGG R00742

37. Propanoyl-CoA:carbon-dioxide ligase (ADP-forming), EC 6.4.1.3
   H(+) + (S)-methylmalonyl-CoA(5-) + ADP + phosphate <=> ATP + bicarbonate + propionyl-CoA(4-)  (intracellular)
   Genes: Cagg_2611
   KEGG R01859

38. acetyl-CoA:phosphate acetyltransferase, EC 2.3.1.8
   CoA + acetyl phosphate(2-) <=> acetyl-CoA(4-) + phosphate  (intracellular)
   KEGG R00230

39. citrate hydro-lyase (cis-aconitate-forming), EC 4.2.1.3, 4.2.1.4
   H2O + cis-aconitate(3-) <=> citrate  (intracellular)
   Genes: Cagg_3721 or MetaCyc_GHS8_3773_MONOMER
   KEGG R01325

40. (R)-Methylmalonyl-CoA CoA-carbonylmutase, EC 5.4.99.2
   succinyl-CoA(5-) <=> (R)-methylmalonyl-CoA(5-)  (intracellular)
   Genes: Cagg_0587 or Cagg_1348 or Cagg_1349 or Cagg_2545
   KEGG R00833

41. Methylmalonyl-CoA epimerase, EC 5.1.99.1
   (R)-methylmalonyl-CoA(5-) <=> (S)-methylmalonyl-CoA(5-)  (intracellular)
   Genes: Cagg_0981
   KEGG R02765

42. 3-Hydroxypropionyl-CoA hydro-lyase, EC 4.2.1.116, 4.2.1.17
   H2O + acryloyl-CoA(4-) <=> 3-hydroxypropanoyl-CoA(4-)  (intracellular)
   Genes: Cagg_1174 or Cagg_3394 or MetaCyc_GHS8_1187_MONOMER
   KEGG R03045

Genes: Cagg_3789, MetaCyc_GHS8_3842_MONOMER, MetaCyc_GHS8_3891_MONOMER, Cagg_2109, Cagg_2110, Cagg_3651, Cagg_3652, Cagg_1128, Cagg_1323, Cagg_2097, Cagg_3722, Cagg_3723, Cagg_2086, Cagg_2819, Cagg_1330, Cagg_1331, Cagg_3721, MetaCyc_GHS8_3773_MONOMER, Cagg_2290, MetaCyc_GHS8_3437_MONOMER, Cagg_0347, Cagg_1174, MetaCyc_GHS8_373_MONOMER, MetaCyc_GHS8_1187_MONOMER, MetaCyc_GHS8_1822_MONOMER, MetaCyc_GHS8_2057_MONOMER, Cagg_1143, Cagg_1950, Cagg_2466, Cagg_0587, Cagg_1348, Cagg_1349, Cagg_2545, Cagg_0981, Cagg_3394, Cagg_1050, Cagg_0058, Cagg_0399, Cagg_3060, Cagg_3777, MetaCyc_GHS8_3830_MONOMER, Cagg_0282, Cagg_0915, Cagg_2379, Cagg_2380, Cagg_2537, Cagg_1328, MetaCyc_GHS8_1342_MONOMER, Cagg_1326, Cagg_1576, Cagg_1577, Cagg_1578, Cagg_1947, MetaCyc_GHS8_1971_MONOMER, Cagg_0060, MetaCyc_GHS8_61_MONOMER, Cagg_0024, Cagg_2677, Cagg_3378, MetaCyc_GHS8_25_MONOMER, Cagg_0972, Cagg_0974, Cagg_1256, MetaCyc_GHS8_754_MONOMER, MetaCyc_GHS8_3843_MONOMER, Cagg_2611, Cagg_1332, Cagg_1329, Cagg_2636, Cagg_0583, Cagg_0584, Cagg_0632, Cagg_1615, Cagg_1616, Cagg_1617, Cagg_3766, MetaCyc_GHS8_2137_MONOMER, Cagg_3738, Cagg_0382, Cagg_0996, MetaCyc_GHS8_2572_MONOMER, Cagg_0312, MetaCyc_GHS8_2535_MONOMER, MetaCyc_GHS8_1053_MONOMER, MetaCyc_GHS8_3120_MONOMER

Subsystem: Carbon fixation pathways in prokaryotes